One subsystem of SRR9222242.asm1 (Gibbons-Lab/2021_microbiome_course_data), a genome-scale metabolic model of an organism or community that the file does not name: 3 reactions and 2 genes.
The model file names no subsystems; reactions are grouped by the subsystem or pathway that their identifiers have in BiGG, VMH, KEGG or MetaCyc, so a group may be only a fragment of its pathway.

1. Myo Inositol 1 phosphate synthase, EC 5.5.1.4
   D-Glucose 6-phosphate -> 1D-myo-Inositol 1-phosphate  (cytosol)
   Genes: k141_107_125

2. 1D-myo-inositol-3-phosphate lyase (isomerizing), EC 5.5.1.4
   D-Glucose 6-phosphate <-> 1D-myo-Inositol 3-phosphate  (cytosol)

3. 1D-myo-Inositol 3-phosphate phosphohydrolase, EC 3.1.3.25
   H2O + 1D-myo-Inositol 3-phosphate -> Myo-Inositol + Phosphate  (cytosol)
   Genes: k141_107_184

Subsystem: Inositol phosphate metabolism